Cardiolipin Biosynthesis CL(14:0/16:1(11Z)/18:0/18:1(9Z)) (SMP0008238, PW009096)

Organism: Saccharomyces cerevisiae
Category: Metabolite Pathway / Metabolic

Summary
The biosynthesis of cardiolipin (CL) begins in the endoplasmic reticulum. Glycerone phosphate interacts with an NADPH resulting in the release of NADP and glycerol 3-phosphate. Glycerol 3-phosphate reacts with glycerol-3-phosphate O-acyltransferase resulting in the release of 1-acyl-sn-glycerol 3-phosphate (lysophosphatidic acid or LysoPA). The resulting compound reacts with an acyl-CoA via lysophosphatidate acyltransferase, resulting in the release of a phosphatidic acid (PA or 1,2-diacyl-sn-glycerol 3-phosphate). Phosphatidic acid is transported to the mitochondrial outer membrane. Once in, it gets transported into the mitochondrial inner membrane. The phosphatidic acid reacts with cytidine triphosphate through a phosphatidate cytidyltransferase resulting in the release of a CDP-diacylglycerol (CDP-DG). The resulting compound reacts with a glycerol 3-phosphate through a CDP-diacylglycerol-glycerol-3-phosphate 3-phosphatidyltransferase resulting in the release of cytidine monophosphate and phosphatidylglycerophosphate (PGP). PGP reacts with phosphatidylglycerophosphatase GEP4 resulting in the release of phosphatidylglycerol (PG). PG reacts with a CDP-DG through a cardiolipin synthase resulting in the release of CL and cytidine monophosphate. Cardiolipin remodelling begins with the removal of an acyl chain to form 1-monolysocardiolipin (1-MLCL) via the lipase Cld1p. This is followed by the enzyme Taz1p transferring an acyl chain from a phospholipid (e.g. phosphatidylcholine) to reform cardiolipin.

Reactions
1. Hydrogen Ion + Glycerone phosphate + NADPH => NADP + Glycerol 3-phosphate
2. (2E)-Hexadecenoyl-CoA + Glycerol 3-phosphate => Coenzyme A + 1-palmitoylglycerol 3-phosphate; enzyme: Glycerol-3-phosphate O-acyltransferase (GPT2, SCT1)
3. Palmityl-CoA + 1-palmitoylglycerol 3-phosphate => Coenzyme A + PA(14:0/16:1(11Z)); enzyme: oleoyl-CoA: lysophosphatidate acyltransferase (LOA1, ALE1, TGL4, SLC1, TGL5)
4. Transport: PA(14:0/16:1(11Z)) [Mitochondrial Outer Membrane] => PA(14:0/16:1(11Z)) [Inner Membrane]; transporter: Ups1/Mdm35p heterodimer (UPS1, MDM35)
5. Transport: PA(14:0/16:1(11Z)) [Endoplasmic Reticulum] => PA(14:0/16:1(11Z)) [Mitochondrial Outer Membrane]; transporter: ERMES COMPLEX (MMM1, MDM12, MDM10, MDM34)
6. PA(14:0/16:1(11Z)) + Cytidine triphosphate + Hydrogen Ion => CDP-DG(14:0/16:1(11Z)) + Pyrophosphate; enzyme: Phosphatidate cytidylyltransferase (CDS1, TAM41); EC 2.7.7.41
7. CDP-DG(14:0/16:1(11Z)) + Glycerol 3-phosphate => Cytidine monophosphate + Hydrogen Ion + PGP(14:0/16:1(11Z)); enzyme: CDP-diacylglycerol--glycerol-3-phosphate 3-phosphatidyltransferase (PGS1); EC 2.7.8.5
8. Water + PGP(14:0/16:1(11Z)) => PG(14:0/16:1(11Z)) + Phosphate; enzyme: Phosphatidylglycerophosphatase GEP4, mitochondrial (GEP4); EC 3.1.3.27
9. PG(14:0/16:1(11Z)) + CDP-DG(18:0/18:1(9Z)) => Cytidine monophosphate + CL(14:0/16:1(11Z)/18:0/18:1(9Z)) + Hydrogen Ion; enzyme: Cardiolipin synthase (CMP-forming) (CRD1); EC 2.7.8.41
10. CL(14:0/16:1(11Z)/18:0/18:1(9Z)) => CL(14:0/16:1(11Z)/18:0/18:1(9Z)) (the change is not specified)
11. CL(14:0/16:1(11Z)/18:0/18:1(9Z)) => 1-MLCL(0:0/16:0/16:0/16:0); enzyme: lipase Cldp1 (CENPK1137D_3078)
12. 1-MLCL(0:0/16:0/16:0/16:0) => 2-MLCL(16:0/16:0/16:0/0:0)
13. 2-MLCL(16:0/16:0/16:0/0:0) => 2-MLCL(16:0/16:0/16:0/0:0) (the change is not specified)
14. 2-MLCL(16:0/16:0/16:0/0:0) => CL(14:0/16:1(11Z)/18:0/18:1(9Z)); enzyme: transacylase Taz1p (CENPK1137D_1833)

Proteins
Glycerol-3-phosphate O-acyltransferase 2 (GPT2, P36148); Glycerol-3-phosphate O-acyltransferase 1 (SCT1, P32784); acyl-CoA:lyso-phospholipid acyltransferase (ALE1, Q08548); Probable 1-acyl-sn-glycerol-3-phosphate acyltransferase (SLC1, P33333); Lipase 4 (TGL4, P36165); Lysophosphatidic acid:oleoyl-CoA acyltransferase 1 (LOA1, Q06508); Lipase 5 (TGL5, Q12043); CDP-diacylglycerol--glycerol-3-phosphate 3-phosphatidyltransferase (PGS1, P25578); Phosphatidate cytidylyltransferase, mitochondrial (TAM41, P53230); Phosphatidylglycerophosphatase GEP4, mitochondrial (GEP4, P38812); Protein UPS1, mitochondrial (UPS1, Q05776); Mitochondrial distribution and morphology protein 34 (MDM34, P53083); Phosphatidate cytidylyltransferase (CDS1, P38221); Mitochondrial distribution and morphology protein 35 (MDM35, O60200); Maintenance of mitochondrial morphology protein 1 (MMM1, P41800); Mitochondrial distribution and morphology protein 10 (MDM10, P18409); Mitochondrial distribution and morphology protein 12 (MDM12, Q92328); Cardiolipin synthase (CMP-forming) (CRD1, Q07560); lipase Cldp1 (CENPK1137D_3078, N1P9W4); transacylase Taz1p (CENPK1137D_1833, N1NWI7)

Metabolites
(2E)-Hexadecenoyl-CoA; 1-MLCL(0:0/16:0/16:0/16:0); 1-palmitoylglycerol 3-phosphate; 2-MLCL(16:0/16:0/16:0/0:0); CDP-DG(14:0/16:1(11Z)); CDP-DG(18:0/18:1(9Z)); CL(14:0/16:1(11Z)/18:0/18:1(9Z)); Coenzyme A; Cytidine monophosphate; Cytidine triphosphate; Glycerol 3-phosphate; Glycerone phosphate; Hydrogen Ion; NADP; NADPH; PA(14:0/16:1(11Z)); PG(14:0/16:1(11Z)); PGP(14:0/16:1(11Z)); Palmityl-CoA; Phosphate; Pyrophosphate; Water

References
PMID 8196651, PMID 7961476, PMID 15210723, PMID 7476212, PMID 8789261, PMID 9169874, PMID 11544256, PMID 8196765, PMID 24374639, PMID 7608137, PMID 1332308, PMID 8972579, PMID 8203164